Phosphotransferase system (PTS) - Chlamydia trachomatis L2b/UCH-1/proctitis
KEGG pathway ctl02060
Organism: Chlamydia trachomatis L2b/UCH-1/proctitis (Prokaryotes > Bacteria > Chlamydiota > Chlamydia)
Derived from the reference map by orthology, which does not show that the pathway is active here.
Class: Environmental Information Processing > Membrane transport

The phosphoenolpyruvate (PEP)-dependent phosphotransferase system (PTS) is a major mechanism used by bacteria for uptake of carbohydrates, particularly hexoses, hexitols, and disaccharides, where the source of energy is from PEP. The PTS consists of two general components, enzyme I (EI) and histidine phosphocarrier protein (HPr), and of membrane-bound sugar specific permeases (enzymes II). Each enzyme II (EII) complex consists of one or two hydrophobic integral membrane domains (domains C and D) and two hydrophilic domains (domains A and B). EII complexes may exist as distinct proteins or as a single multidomain protein. The PTS catalyzes the uptake of carbohydrates and their conversion into their respective phosphoesters during transport. There are four successive phosphoryl transfers in the PTS. Initial autophosphorylation of EI, using PEP as a substrate, is followed by transfer of the phosphoryl group from EI to HPr. EIIA catalyzes the self-phosphoryl transfer from HPr after which the phosphoryl group is transferred to histidine or cysteine residues of EIIB. The sugar is transported through the membrane-bound EIIC and is phosphorylated by the appropriate sugar-specific EIIB.

Interactions and regulation (reference wiring, genes placed by orthology)
  Key: -> activation, -| inhibition, => induced expression, =| repressed expression, --- binding, -+- dissociation, ..> indirect effect, -/- lost interaction, ... state change.
  ptsI -> ptsH (phosphorylation)
  Nitrogen is linked to ptsN_2/CTLon_0538 [ptsN] (relation type not given)

Genes
  ptsI (CTLon_0587): phosphoenolpyruvate-protein phosphotransferase [K08483; EC 2.7.3.9]
  ptsH (CTLon_0588): phosphocarrier protein HPr [K02784]
  CTLon_0538: PTS-family membrane transport protein IIA component [K02806; EC 2.7.1.-]
  ptsN_2 (CTLon_0539): PTS-family membrane transport protein IIA component [K02806; EC 2.7.1.-]
